Cardiolipin Biosynthesis CL(a-13:0/18:2(9Z,11Z)/i-14:0/i-14:0)[rac] (SMP0588030)

Organism: Rattus norvegicus
Category: Metabolite Pathway / Metabolic
Propagated by homology from SMP0352662

Description:
Cardiolipin (CL) is an important component of the inner mitochondrial membrane where it constitutes about 20% of the total lipid composition. It is essential for the optimal function of numerous enzymes that are involved in mitochondrial energy metabolism (Wikipedia). Cardiolipin biosynthesis occurs mainly in the mitochondria, but there also exists an alternative synthesis route for CDP-diacylglycerol that takes place in the endoplasmic reticulum. This second route may supplement this pathway. All membrane-localized enzymes are coloured dark green in the image. First, dihydroxyacetone phosphate (or glycerone phosphate) from glycolysis is used by the cytosolic enzyme glycerol-3-phosphate dehydrogenase [NAD(+)] to synthesize sn-glycerol 3-phosphate. Second, the mitochondrial outer membrane enzyme glycerol-3-phosphate acyltransferase esterifies an acyl-group to the sn-1 position of sn-glycerol 3-phosphate to form 1-acyl-sn-glycerol 3-phosphate (lysophosphatidic acid or LPA). Third, the enzyme 1-acyl-sn-glycerol-3-phosphate acyltransferase converts LPA into phosphatidic acid (PA or 1,2-diacyl-sn-glycerol 3-phosphate) by esterifying an acyl-group to the sn-2 position of the glycerol backbone. PA is then transferred to the inner mitochondrial membrane to continue cardiolipin synthesis. Fourth, magnesium-dependent phosphatidate cytidylyltransferase catalyzes the conversion of PA into CDP-diacylglycerol. Fifth, CDP-diacylglycerol--glycerol-3-phosphate 3-phosphatidyltransferase synthesizes phosphatidylglycerophosphate (PGP). Sixth, phosphatidylglycerophosphatase and protein-tyrosine phosphatase dephosphorylates PGP to form phosphatidylglycerol (PG). Last, cardiolipin synthase catalyzes the synthesis of cardiolipin by transferring a phosphatidyl group from a second CDP-diacylglycerol to PG. It requires a divalent metal cation cofactor.

Reactions among these elements:
1. Dihydroxyacetone phosphate + NADH => Glycerol 3-phosphate + NAD; catalysed by Glycerol-3-phosphate dehydrogenase [NAD(+)], cytoplasmic
2. Anteisotridecanoyl-CoA + Glycerol 3-phosphate => Coenzyme A + LysoPA(a-13:0/0:0); catalysed by Glycerol-3-phosphate acyltransferase
3. LysoPA(a-13:0/0:0) + (9Z,11Z)-Octadecadienoyl-CoA => PA(a-13:0/18:2(9Z,11Z)) + Coenzyme A; catalysed by 1-Acyl-sn-glycerol-3-phosphate acyltransferase epsilon
4. Cytidine triphosphate + PA(a-13:0/18:2(9Z,11Z)) => Pyrophosphate + CDP-DG(a-13:0/18:2(9Z,11Z)); catalysed by Phosphatidate cytidylyltransferase 2
5. CDP-DG(a-13:0/18:2(9Z,11Z)) + Glycerol 3-phosphate => PGP(a-13:0/18:2(9Z,11Z)) + Cytidine monophosphate; catalysed by CDP-diacylglycerol--glycerol-3-phosphate 3-phosphatidyltransferase, mitochondrial

Proteins:
Glycerol-3-phosphate dehydrogenase [NAD(+)], cytoplasmic (Gpd1, Q5I0F4); Phosphatidate cytidylyltransferase 2 (Cds2, Q91XU8); Phosphatidylglycerophosphatase and protein-tyrosine phosphatase 1 (Ptpmt1, P0C089); Glycerol-3-phosphate acyltransferase; 1-Acyl-sn-glycerol-3-phosphate acyltransferase epsilon; CDP-diacylglycerol--glycerol-3-phosphate 3-phosphatidyltransferase, mitochondrial; Cardiolipin synthase

Genes in the diagram:
Gpd1l, Gpat2, Agpat3, Pgs1, Crls1

Metabolites:
(9Z,11Z)-Octadecadienoyl-CoA; Anteisotridecanoyl-CoA; CDP-DG(a-13:0/18:2(9Z,11Z)); CDP-DG(i-14:0/i-14:0); Coenzyme A; Cytidine monophosphate; Cytidine triphosphate; Dihydroxyacetone phosphate; Glycerol 3-phosphate; Hydrogen Ion; LysoPA(a-13:0/0:0); NAD; NADH; PA(a-13:0/18:2(9Z,11Z)); PG(16:0/16:0); PGP(a-13:0/18:2(9Z,11Z)); Phosphate; Pyrophosphate; Water

References:
PMID 15057822, PMID 22673903, PMID 15489334, PMID 15632090